ViNE_precursor (diCenzo-GC/ViNE_Reconstruction): stearate biosynthesis II (plants)
Organism: an organism or community that the file does not name
35 reactions and 35 genes.

reaction | equation | compartment | EC | gene rule | PMID
Leave_RXN-9548_H: RXN-9548 | Leave_WATER + Leave_Stearoyl-ACPs → Leave_PROTON + Leave_STEARIC_ACID + Leave_ACP | H | - | Leave_MtrunA17Chr4g0062811 | -
Leave_RXN-9632_H: 3-oxo-stearoyl-[acyl-carrier protein] synthase | Leave_PROTON + Leave_MALONYL-COA + Leave_Palmitoyl-ACPs → Leave_CARBON-DIOXIDE + Leave_CO-A + Leave_3-oxo-stearoyl-ACPs | H | - | Leave_MtrunA17Chr4g0070171 | -
Leave_RXN-9633_H: 3-oxo-stearoyl-[acyl-carrier protein] reductase | Leave_PROTON + Leave_NADPH + Leave_3-oxo-stearoyl-ACPs → Leave_NADP + Leave_R-3-hydroxystearoyl-ACPs | H | - | - | -
Leave_RXN-9634_H: 3-hydroxystearoyl-[acyl-carrier protein] dehydratase | Leave_R-3-hydroxystearoyl-ACPs → Leave_WATER + Leave_Octadec-2-enoyl-ACPs | H | - | Leave_MtrunA17Chr4g0050541 | -
Leave_RXN-9635_H: trans-octadec-2-enoyl-[acyl-carrier-protein] reductase | Leave_PROTON + Leave_NADH + Leave_Octadec-2-enoyl-ACPs → Leave_NAD + Leave_Stearoyl-ACPs | H | - | Leave_MtrunA17Chr4g0038121 or Leave_MtrunA17Chr7g0234681 | -
Root_RXN-9548_H: RXN-9548 | Root_WATER + Root_Stearoyl-ACPs → Root_PROTON + Root_STEARIC_ACID + Root_ACP | H | - | Root_MtrunA17Chr4g0062811 | -
Root_RXN-9632_H: 3-oxo-stearoyl-[acyl-carrier protein] synthase | Root_PROTON + Root_MALONYL-COA + Root_Palmitoyl-ACPs → Root_CARBON-DIOXIDE + Root_CO-A + Root_3-oxo-stearoyl-ACPs | H | - | Root_MtrunA17Chr4g0070171 | -
Root_RXN-9633_H: 3-oxo-stearoyl-[acyl-carrier protein] reductase | Root_PROTON + Root_NADPH + Root_3-oxo-stearoyl-ACPs → Root_NADP + Root_R-3-hydroxystearoyl-ACPs | H | - | - | -
Root_RXN-9634_H: 3-hydroxystearoyl-[acyl-carrier protein] dehydratase | Root_R-3-hydroxystearoyl-ACPs → Root_WATER + Root_Octadec-2-enoyl-ACPs | H | - | Root_MtrunA17Chr4g0050541 | -
Root_RXN-9635_H: trans-octadec-2-enoyl-[acyl-carrier-protein] reductase | Root_PROTON + Root_NADH + Root_Octadec-2-enoyl-ACPs → Root_NAD + Root_Stearoyl-ACPs | H | - | Root_MtrunA17Chr4g0038121 or Root_MtrunA17Chr7g0234681 | -
NoduleI_RXN-9548_H: RXN-9548 | NoduleI_WATER + NoduleI_Stearoyl-ACPs → NoduleI_ACP + NoduleI_PROTON + NoduleI_STEARIC_ACID | H | - | NoduleI_MtrunA17Chr4g0062811 | -
NoduleI_RXN-9632_H: 3-oxo-stearoyl-[acyl-carrier protein] synthase | NoduleI_PROTON + NoduleI_MALONYL-COA + NoduleI_Palmitoyl-ACPs → NoduleI_CO-A + NoduleI_CARBON-DIOXIDE + NoduleI_3-oxo-stearoyl-ACPs | H | - | NoduleI_MtrunA17Chr4g0070171 | -
NoduleI_RXN-9633_H: 3-oxo-stearoyl-[acyl-carrier protein] reductase | NoduleI_PROTON + NoduleI_NADPH + NoduleI_3-oxo-stearoyl-ACPs → NoduleI_NADP + NoduleI_R-3-hydroxystearoyl-ACPs | H | - | - | -
NoduleI_RXN-9634_H: 3-hydroxystearoyl-[acyl-carrier protein] dehydratase | NoduleI_R-3-hydroxystearoyl-ACPs → NoduleI_WATER + NoduleI_Octadec-2-enoyl-ACPs | H | - | NoduleI_MtrunA17Chr4g0050541 | -
NoduleI_RXN-9635_H: trans-octadec-2-enoyl-[acyl-carrier-protein] reductase | NoduleI_PROTON + NoduleI_NADH + NoduleI_Octadec-2-enoyl-ACPs → NoduleI_NAD + NoduleI_Stearoyl-ACPs | H | - | NoduleI_MtrunA17Chr4g0038121 or NoduleI_MtrunA17Chr7g0234681 | -
NoduleIId_RXN-9548_H: RXN-9548 | NoduleIId_WATER + NoduleIId_Stearoyl-ACPs → NoduleIId_ACP + NoduleIId_PROTON + NoduleIId_STEARIC_ACID | H | - | NoduleIId_MtrunA17Chr4g0062811 | -
NoduleIId_RXN-9632_H: 3-oxo-stearoyl-[acyl-carrier protein] synthase | NoduleIId_PROTON + NoduleIId_MALONYL-COA + NoduleIId_Palmitoyl-ACPs → NoduleIId_CO-A + NoduleIId_CARBON-DIOXIDE + NoduleIId_3-oxo-stearoyl-ACPs | H | - | NoduleIId_MtrunA17Chr4g0070171 | -
NoduleIId_RXN-9633_H: 3-oxo-stearoyl-[acyl-carrier protein] reductase | NoduleIId_PROTON + NoduleIId_NADPH + NoduleIId_3-oxo-stearoyl-ACPs → NoduleIId_NADP + NoduleIId_R-3-hydroxystearoyl-ACPs | H | - | - | -
NoduleIId_RXN-9634_H: 3-hydroxystearoyl-[acyl-carrier protein] dehydratase | NoduleIId_R-3-hydroxystearoyl-ACPs → NoduleIId_WATER + NoduleIId_Octadec-2-enoyl-ACPs | H | - | NoduleIId_MtrunA17Chr4g0050541 | -
NoduleIId_RXN-9635_H: trans-octadec-2-enoyl-[acyl-carrier-protein] reductase | NoduleIId_PROTON + NoduleIId_NADH + NoduleIId_Octadec-2-enoyl-ACPs → NoduleIId_NAD + NoduleIId_Stearoyl-ACPs | H | - | NoduleIId_MtrunA17Chr4g0038121 or NoduleIId_MtrunA17Chr7g0234681 | -
NoduleIIp_RXN-9548_H: RXN-9548 | NoduleIIp_WATER + NoduleIIp_Stearoyl-ACPs → NoduleIIp_ACP + NoduleIIp_PROTON + NoduleIIp_STEARIC_ACID | H | - | NoduleIIp_MtrunA17Chr4g0062811 | -
NoduleIIp_RXN-9632_H: 3-oxo-stearoyl-[acyl-carrier protein] synthase | NoduleIIp_PROTON + NoduleIIp_MALONYL-COA + NoduleIIp_Palmitoyl-ACPs → NoduleIIp_CO-A + NoduleIIp_CARBON-DIOXIDE + NoduleIIp_3-oxo-stearoyl-ACPs | H | - | NoduleIIp_MtrunA17Chr4g0070171 | -
NoduleIIp_RXN-9633_H: 3-oxo-stearoyl-[acyl-carrier protein] reductase | NoduleIIp_PROTON + NoduleIIp_NADPH + NoduleIIp_3-oxo-stearoyl-ACPs → NoduleIIp_NADP + NoduleIIp_R-3-hydroxystearoyl-ACPs | H | - | - | -
NoduleIIp_RXN-9634_H: 3-hydroxystearoyl-[acyl-carrier protein] dehydratase | NoduleIIp_R-3-hydroxystearoyl-ACPs → NoduleIIp_WATER + NoduleIIp_Octadec-2-enoyl-ACPs | H | - | NoduleIIp_MtrunA17Chr4g0050541 | -
NoduleIIp_RXN-9635_H: trans-octadec-2-enoyl-[acyl-carrier-protein] reductase | NoduleIIp_PROTON + NoduleIIp_NADH + NoduleIIp_Octadec-2-enoyl-ACPs → NoduleIIp_NAD + NoduleIIp_Stearoyl-ACPs | H | - | NoduleIIp_MtrunA17Chr4g0038121 or NoduleIIp_MtrunA17Chr7g0234681 | -
NoduleIZ_RXN-9548_H: RXN-9548 | NoduleIZ_WATER + NoduleIZ_Stearoyl-ACPs → NoduleIZ_ACP + NoduleIZ_PROTON + NoduleIZ_STEARIC_ACID | H | - | NoduleIZ_MtrunA17Chr4g0062811 | -
NoduleIZ_RXN-9632_H: 3-oxo-stearoyl-[acyl-carrier protein] synthase | NoduleIZ_PROTON + NoduleIZ_MALONYL-COA + NoduleIZ_Palmitoyl-ACPs → NoduleIZ_CO-A + NoduleIZ_CARBON-DIOXIDE + NoduleIZ_3-oxo-stearoyl-ACPs | H | - | NoduleIZ_MtrunA17Chr4g0070171 | -
NoduleIZ_RXN-9633_H: 3-oxo-stearoyl-[acyl-carrier protein] reductase | NoduleIZ_PROTON + NoduleIZ_NADPH + NoduleIZ_3-oxo-stearoyl-ACPs → NoduleIZ_NADP + NoduleIZ_R-3-hydroxystearoyl-ACPs | H | - | - | -
NoduleIZ_RXN-9634_H: 3-hydroxystearoyl-[acyl-carrier protein] dehydratase | NoduleIZ_R-3-hydroxystearoyl-ACPs → NoduleIZ_WATER + NoduleIZ_Octadec-2-enoyl-ACPs | H | - | NoduleIZ_MtrunA17Chr4g0050541 | -
NoduleIZ_RXN-9635_H: trans-octadec-2-enoyl-[acyl-carrier-protein] reductase | NoduleIZ_PROTON + NoduleIZ_NADH + NoduleIZ_Octadec-2-enoyl-ACPs → NoduleIZ_NAD + NoduleIZ_Stearoyl-ACPs | H | - | NoduleIZ_MtrunA17Chr4g0038121 or NoduleIZ_MtrunA17Chr7g0234681 | -
NoduleIII_RXN-9548_H: RXN-9548 | NoduleIII_WATER + NoduleIII_Stearoyl-ACPs → NoduleIII_ACP + NoduleIII_PROTON + NoduleIII_STEARIC_ACID | H | - | NoduleIII_MtrunA17Chr4g0062811 | -
NoduleIII_RXN-9632_H: 3-oxo-stearoyl-[acyl-carrier protein] synthase | NoduleIII_PROTON + NoduleIII_MALONYL-COA + NoduleIII_Palmitoyl-ACPs → NoduleIII_CO-A + NoduleIII_CARBON-DIOXIDE + NoduleIII_3-oxo-stearoyl-ACPs | H | - | NoduleIII_MtrunA17Chr4g0070171 | -
NoduleIII_RXN-9633_H: 3-oxo-stearoyl-[acyl-carrier protein] reductase | NoduleIII_PROTON + NoduleIII_NADPH + NoduleIII_3-oxo-stearoyl-ACPs → NoduleIII_NADP + NoduleIII_R-3-hydroxystearoyl-ACPs | H | - | - | -
NoduleIII_RXN-9634_H: 3-hydroxystearoyl-[acyl-carrier protein] dehydratase | NoduleIII_R-3-hydroxystearoyl-ACPs → NoduleIII_WATER + NoduleIII_Octadec-2-enoyl-ACPs | H | - | NoduleIII_MtrunA17Chr4g0050541 | -
NoduleIII_RXN-9635_H: trans-octadec-2-enoyl-[acyl-carrier-protein] reductase | NoduleIII_PROTON + NoduleIII_NADH + NoduleIII_Octadec-2-enoyl-ACPs → NoduleIII_NAD + NoduleIII_Stearoyl-ACPs | H | - | NoduleIII_MtrunA17Chr4g0038121 or NoduleIII_MtrunA17Chr7g0234681 | -